# Cardiolipin Biosynthesis CL(18:1(9Z)/20:2(11Z,14Z)/20:2(11Z,14Z)/18:4(6Z,9Z,12Z,15Z)) (SMP0215245)

Organism: Homo sapiens
Category: Metabolic

## Summary
Cardiolipin (CL) is an important component of the inner mitochondrial membrane where it constitutes about 20% of the total lipid composition. It is essential for the optimal function of numerous enzymes that are involved in mitochondrial energy metabolism (Wikipedia). Cardiolipin biosynthesis occurs mainly in the mitochondria, but there also exists an alternative synthesis route for CDP-diacylglycerol that takes place in the endoplasmic reticulum. This second route may supplement this pathway. All membrane-localized enzymes are coloured dark green in the image. First, dihydroxyacetone phosphate (or glycerone phosphate) from glycolysis is used by the cytosolic enzyme glycerol-3-phosphate dehydrogenase [NAD(+)] to synthesize sn-glycerol 3-phosphate. Second, the mitochondrial outer membrane enzyme glycerol-3-phosphate acyltransferase esterifies an acyl-group to the sn-1 position of sn-glycerol 3-phosphate to form 1-acyl-sn-glycerol 3-phosphate (lysophosphatidic acid or LPA). Third, the enzyme 1-acyl-sn-glycerol-3-phosphate acyltransferase converts LPA into phosphatidic acid (PA or 1,2-diacyl-sn-glycerol 3-phosphate) by esterifying an acyl-group to the sn-2 position of the glycerol backbone. PA is then transferred to the inner mitochondrial membrane to continue cardiolipin synthesis. Fourth, magnesium-dependent phosphatidate cytidylyltransferase catalyzes the conversion of PA into CDP-diacylglycerol. Fifth, CDP-diacylglycerol--glycerol-3-phosphate 3-phosphatidyltransferase synthesizes phosphatidylglycerophosphate (PGP). Sixth, phosphatidylglycerophosphatase and protein-tyrosine phosphatase dephosphorylates PGP to form phosphatidylglycerol (PG). Last, cardiolipin synthase catalyzes the synthesis of cardiolipin by transferring a phosphatidyl group from a second CDP-diacylglycerol to PG. It requires a divalent metal cation cofactor.

## Reactions among these elements
1. Dihydroxyacetone phosphate + NADH => Glycerol 3-phosphate + NAD; enzyme: Glycerol-3-phosphate dehydrogenase [NAD(+)], cytoplasmic (GPD1)
2. Oleoyl-CoA + Glycerol 3-phosphate => Coenzyme A + LysoPA(18:1(9Z)/0:0); enzyme: Glycerol-3-phosphate acyltransferase (GPAM), glycerol-3-phosphate acyltransferase
3. LysoPA(18:1(9Z)/0:0) + Eicosadienoyl-CoA => Coenzyme A + PA(18:1(9Z)/20:2(11Z,14Z)); enzyme: 1-Acyl-sn-glycerol-3-phosphate acyltransferase epsilon

## Proteins
Glycerol-3-phosphate dehydrogenase [NAD(+)], cytoplasmic (GPD1, P21695); 1-Acyl-sn-glycerol-3-phosphate acyltransferase epsilon (AGPAT5, Q9NUQ2); Phosphatidate cytidylyltransferase 2 (CDS2, O95674); CDP-diacylglycerol--glycerol-3-phosphate 3-phosphatidyltransferase, mitochondrial (PGS1, Q32NB8); Phosphatidylglycerophosphatase and protein-tyrosine phosphatase 1 (PTPMT1, Q8WUK0); Cardiolipin synthase (CRLS1, Q9UJA2); Glycerol-3-phosphate acyltransferase

## Genes in the diagram
GPAM

## Metabolites
Coenzyme A; Cytidine monophosphate; Cytidine triphosphate; Dihydroxyacetone phosphate; Eicosadienoyl-CoA; Glycerol 3-phosphate; Hydrogen Ion; LysoPA(18:1(9Z)/0:0); NAD; NADH; Oleoyl-CoA; PA(18:1(9Z)/20:2(11Z,14Z)); PG(16:0/16:0); Phosphate; Pyrophosphate; Water

## References
PMID 16678169, PMID 21173190, PMID 22409430, PMID 18238778, PMID 16460752, PMID 24549054, PMID 7772607, PMID 14702039, PMID 17974005